ribose phosphorylation in an organism or community that the file does not name
Subsystem of GCA_040096145.1 (dienerlab/2026_strain_course), a genome-scale metabolic model of an organism or community that the file does not name. It holds 3 reactions and 3 genes.

1. ATP:D-ribose 5-phosphotransferase (rxn00772_c0), EC 2.7.1.15
   ATP + D-Ribose => H+ + ADP + ribose-5-phosphate  (cytosol)
   Genes: JBBMFH010000054_1_4

2. Deoxyribokinase (rxn01987_c0), EC 2.7.1.15
   ATP + Thyminose => H+ + ADP + deoxyribose-5-phosphate  (cytosol)

3. D-ribose pyranase (rxn11775_c0), EC 5.4.99.62
   Ribose <=> beta-D-Ribofuranose  (cytosol)
   Genes: JBBMFH010000006_1_35 or JBBMFH010000054_1_8